One subsystem of AGORA2 Klebsiella pneumoniae 361 1301, a genome-scale metabolic model of Klebsiella pneumoniae 361 1301, version 2.01: 23 reactions and 25 genes.
Reactions are grouped by the subsystem they have in other AGORA2 strains.

1. 2-oxodipate:lipoamide 2-oxidoreductase(decarboxylating and acceptor-succinylating)
   2-oxoadipate(2-) + CoA + NAD+ -> CO2 + glutaryl-CoA(5-) + NADH  (cytoplasm)
   Genes: WP_004151782.1

2. Lysine biosynthesis AAA pathway 2/AcetylCoA to Lysine
   N2-Acetyl-L-aminoadipyl-delta-phosphate + NADPH -> N2-Acetyl-L-aminoadipate semialdehyde + NADP+ + phosphate  (cytoplasm)
   Genes: J050_RS21655 or WP_004884666.1 or WP_002913227.1 or WP_002920570.1 or J050_RS06325

3. N2-(D-1-carboxylethyl)-L-lysine:NADP+ oxidoreductase (L-lysine-forming)
   H2O + Lysopine + NADP+ <-> H+ + L-lysine + NADPH + Pyruvate  (cytoplasm)
   Genes: WP_002890227.1 or J050_RS09890

4. L-Lysine:NAD+ 6-oxidoreductase (deaminating)
   H2O + L-lysine + NAD+ <-> L-allysine + H+ + NADH + Ammonium  (cytoplasm)
   Genes: J050_RS23415

5. Lysine 2,3-aminomutase (EC 5.4.3.2)
   L-lysine <-> (3S)-3,6-Diaminohexanoate  (cytoplasm)
   Genes: J050_RS12920

6. lysine decarboxylase, EC 4.1.1.18
   H+ + L-lysine -> 1,5-Diaminopentane + CO2  (cytoplasm)
   Genes: WP_002916576.1 or J050_RS11640 or J050_RS08180

7. Cadaverine aminotranferase
   1,5-Diaminopentane + 2-Oxoglutarate -> L-glutamate + H2O + H+ + Piperideine  (cytoplasm)

8. 5-aminopentanoate:2-oxoglutarate aminotransferase, EC 2.6.1.48
   5-Aminopentanoate + 2-Oxoglutarate <-> L-glutamate + 5-Oxopentanoate  (cytoplasm)

9. succinyldiaminopimelate transaminase, EC 2.6.1.17
   2-Oxoglutarate + N-Succinyl-LL-2,6-diaminoheptanedioate <-> L-glutamate + N-Succinyl-2-L-amino-6-oxoheptanedioate  (cytoplasm)
   Genes: J050_RS06055

10. glutarate-semialdehyde:NAD+ oxidoreductase, EC 1.2.1.20
   H2O + NAD+ + 5-Oxopentanoate <-> Glutarate + 2 H+ + NADH  (cytoplasm)

11. glutaryl-CoA synthetase, EC 6.2.1.6
   ATP + CoA + Glutarate -> ADP + glutaryl-CoA(5-) + phosphate  (cytoplasm)

12. Piperideine dehydrogenase, EC 1.5.1
   2 H2O + NAD+ + Piperideine -> 5-Aminopentanoate + H+ + NADH  (cytoplasm)

13. Lysine racemase
   L-lysine <-> D-lysine  (cytoplasm)
   Genes: J050_RS19545 or J050_RS18965

14. D-2,6-Diaminohexanoic acid 5,6-aminomutase
   D-lysine <-> 2,5-Diaminohexanoate  (cytoplasm)
   Genes: WP_002889272.1

15. dihydrodipicolinate synthase, EC 4.3.3.7
   L-Aspartate 4-semialdehyde + Pyruvate -> 2,3-Dihydrodipicolinate + 2 H2O + H+  (cytoplasm)

16. Dihydrodipicolinate reductase (NADPH), reversible, EC 1.3.1.26
   2,3-Dihydrodipicolinate + H+ + NADPH <-> NADP+ + 2,3,4,5-Tetrahydrodipicolinate  (cytoplasm)

17. tetrahydrodipicolinate succinylase, EC 2.3.1.117
   H2O + Succinyl-CoA + 2,3,4,5-Tetrahydrodipicolinate -> CoA + N-Succinyl-2-L-amino-6-oxoheptanedioate  (cytoplasm)
   Genes: J050_RS08080 or WP_002889295.1 or J050_RS08080 or WP_002889295.1

18. HMR 6975, EC 2.1.1.43
   S-Adenosyl-L-methionine + Peptidyl-L-lysine -> Protein N6-Methyl-L-Lysine + S-Adenosyl-L-homocysteine  (cytoplasm)
   Genes: J050_RS00825

19. S-Adenosyl-L-Methionine:Cytochrome-C-L-Lysine N6-Methyltransferase, EC 2.1.1.43
   Protein N6-Methyl-L-Lysine + S-Adenosyl-L-methionine -> Protein N6,N6-dimethyl-L-lysine + S-Adenosyl-L-homocysteine  (cytoplasm)
   Genes: J050_RS00825

20. L-2-Amino-6-oxopimelate conversion to 2,3,4,5-Tetrahydrodipicolinate (spontaneous)
   L-2-Amino-6-oxopimelate -> H2O + H+ + 2,3,4,5-Tetrahydrodipicolinate  (cytoplasm)

21. succinyl-diaminopimelate desuccinylase, EC 3.5.1.18
   H2O + N-Succinyl-LL-2,6-diaminoheptanedioate -> LL-2,6-Diaminoheptanedioate + Succinate  (cytoplasm)
   Genes: J050_RS07285

22. diaminopimelate epimerase, EC 5.1.1.7
   LL-2,6-Diaminoheptanedioate <-> meso-2,6-Diaminoheptanedioate  (cytoplasm)
   Genes: WP_002883394.1 or J050_RS19375

23. diaminopimelate decarboxylase, EC 4.1.1.20
   meso-2,6-Diaminoheptanedioate + H+ -> CO2 + L-lysine  (cytoplasm)
   Genes: WP_002915990.1 or J050_RS10700

Genes: WP_004151782.1, J050_RS21655, WP_004884666.1, WP_002913227.1, WP_002920570.1, J050_RS06325, WP_002890227.1, J050_RS09890, WP_002889272.1, WP_002915990.1, J050_RS10700, WP_002883394.1, J050_RS19375, J050_RS00825, J050_RS23415, J050_RS12920, WP_002916576.1, J050_RS11640, J050_RS08180, J050_RS19545, J050_RS18965, J050_RS07285, J050_RS06055, J050_RS08080, WP_002889295.1

Subsystem: Lysine metabolism